Glycolysis / Gluconeogenesis in Leptospira interrogans serovar Copenhageni
Subsystem of 44275.5 (emmamglass/PATHGENN), a genome-scale metabolic model of Leptospira interrogans serovar Copenhageni. It holds 26 reactions and 44 genes.
The model file names no subsystems; reactions are grouped by the subsystem or pathway that their identifiers have in BiGG, VMH, KEGG or MetaCyc, so a group may be only a fragment of its pathway.
Gene identifiers with a prefix, such as aft:BBF96_06095, appear to be sequence matches in KEGG and can belong to other species.

- 3-Phosphoglycerate <-> 2-Phospho-D-glycerate in the cytosol. 2-Phospho-D-glycerate 2,3-phosphomutase (EC 5.4.2.1, 5.4.2.11, 5.4.2.12), encoded by aft:BBF96_06095 or lic:LIC_10383 or lie:LIF_B121 or ndv:NDEV_0242.
- 2-Phospho-D-glycerate <-> H2O + Phosphoenolpyruvate in the cytosol. 14-3-2-protein (EC 4.2.1.11), encoded by lil:LA_1951.
- ADP + Phosphoenolpyruvate + H+ <-> ATP + Pyruvate in the cytosol. ATP:pyruvate 2-O-phosphotransferase (EC 2.7.1.40), encoded by lil:LB_353 or lil:LA_2924.
- Pyruvate + TPP + H+ -> CO2 + 2-Hydroxyethyl-ThPP in the cytosol. pyruvate dehydrogenase E1 component alpha subunit (EC 1.2.4.1, 2.2.1.6, 4.1.1.1), encoded by lic:LIC_11410 or lil:LA_2010 or lil:LA_2009 or lic:LIC_12764 or rub:GBA63_11955 or lil:LA_2570.
- Lipoamide + 2-Hydroxyethyl-ThPP <-> TPP + S-Acetyldihydrolipoamide in the cytosol. 2-(alpha-Hydroxyethyl)thiamine diphosphate:lipoamide (EC 1.2.4.1), encoded by lil:LA_2010 or lil:LA_2009.
- Dihydrolipoamide + Acetyl-CoA <-> S-Acetyldihydrolipoamide + CoA in the cytosol. DIHYDLIPACETRANS-RXN (EC 2.3.1.12), encoded by lil:LA_2008 or pfe:PSF113_3716 or sen:SACE_4756.
- ATP + Oxaloacetate <-> ADP + CO2 + Phosphoenolpyruvate in the cytosol. ATP:oxaloacetate carboxy-lyase (transphosphorylating) (EC 4.1.1.49), encoded by lil:LA_0251.
- Oxaloacetate + GTP <-> CO2 + GDP + Phosphoenolpyruvate in the cytosol. Gtp:Oxaloacetate Carboxy-Lyase (Adding Gtp;Phosphoenolpyruvate-Forming) (EC 4.1.1.32), encoded by tbz:BK011_03200.
- Dihydrolipoamide-E + NAD <-> NADH + H+ + Enzyme N6-(lipoyl)lysine in the cytosol. Enzyme N6-(Dihydrolipoyl)Lysine:Nad+ Oxidoreductase; Dihydrolipoyl Dehydrogenase (EC 1.8.1.4), encoded by lic:LIC_11803 or lic:LIC_11159 or lic:LIC_12475.
- D-Glucose <-> beta-D-Glucose in the cytosol. Aldose 1-epimerase (EC 5.1.3.3), encoded by lis:LIL_11918.
- ATP + beta-D-Glucose <-> ADP + H+ + beta-D-Glucose 6-phosphate in the cytosol. Glucokinase (EC 2.7.1.1, 2.7.1.2), encoded by lil:LA_1437.
- D-glucose-6-phosphate <-> beta-D-Glucose 6-phosphate in the cytosol. Glucose-6-Phosphate Isomerase (EC 5.1.3.15, 5.3.1.9), encoded by lil:LA_3888 or bcw:Q7M_741.
- beta-D-Glucose 6-phosphate <-> D-fructose-6-phosphate in the cytosol. Glucose-6-Phosphate Isomerase (EC 5.3.1.9), encoded by lil:LA_3888 or bcw:Q7M_741.
- ATP + 3-Phosphoglycerate <-> ADP + 1,3-Bisphospho-D-glycerate in the cytosol. 3-PGK (EC 2.7.2.3), encoded by dsd:GD606_04755 or lic:LIC_12091.
- NAD + Phosphate + Glyceraldehyde3-phosphate <-> NADH + H+ + 1,3-Bisphospho-D-glycerate in the cytosol. 3-phosphoglyceraldehyde dehydrogenase (EC 1.2.1.12, 1.2.1.59), encoded by lil:LA_1704.
- ATP + ALPHA-D-GLUCOSE <-> ADP + H+ + 6-O-phosphonato-alpha-D-glucopyranose in the cytosol. ATP:alpha-D-glucose 6-phosphotransferase (EC 2.7.1.1, 2.7.1.2), encoded by lil:LA_1437.
- 6-O-phosphonato-alpha-D-glucopyranose <-> 6-O-phosphonato-beta-D-fructofuranose in the cytosol. RXN-6182 (EC 5.3.1.9), encoded by lil:LA_3888 or bcw:Q7M_741.
- H2O + 1,6-di-O-phosphonato-beta-D-fructofuranose <-> Phosphate + 6-O-phosphonato-beta-D-fructofuranose in the cytosol. D-fructose 1,6-diphosphatase (EC 3.1.3.11), encoded by lil:LA_2226.
- ATP + 6-O-phosphonato-beta-D-fructofuranose <-> ADP + H+ + 1,6-di-O-phosphonato-beta-D-fructofuranose in the cytosol. 6-phosphofructokinase (EC 2.7.1.11), encoded by lil:LB_111.
- 1,6-di-O-phosphonato-beta-D-fructofuranose <-> Glycerone-phosphate + Glyceraldehyde3-phosphate in the cytosol. 1,6-Diphosphofructose aldolase (EC 4.1.2.13), encoded by lil:LA_1532.
- Glyceraldehyde3-phosphate <-> Glycerone-phosphate in the cytosol. Triosephosphate Isomerase (EC 5.3.1.1), encoded by lic:LIC_12094.
- Ethanol + NAD <-> NADH + H+ + Acetaldehyde in the cytosol. ALCOHOL-DEHYDROG-RXN (EC 1.1.1.1, 1.1.1.71), encoded by lil:LA_0325 or tpe:Tpen_1516 or lic:LIC_11357 or bxe:Bxe_C1266 or lic:LIC_11586 or lil:LA_3354 or ipo:Ilyop_0062.
- H2O + NAD + Acetaldehyde <-> NADH + Acetate + 2 H+ in the cytosol. Aldehyde Dehydrogenase, Putative (Aldh) (EC 1.2.1.3, 1.2.1.5), encoded by sld:T261_0279 or lic:LIC_12761.
- ATP + CoA + Acetate -> PPi + AMP + Acetyl-CoA + H+ in the cytosol. Acetyl-Coa Synthetase (EC 6.2.1.1), encoded by lic:LIC_13404.
- Glucose-1-phosphate <-> D-glucose-6-phosphate in the cytosol. Phosphoglucomutase (EC 5.4.2.2, 5.4.2.5), encoded by lis:LIL_11890 or salx:SALLE_v1c03860.
- Oxaloacetate + ITP -> CO2 + Phosphoenolpyruvate + IDP in the cytosol. Itp:Oxaloacetate Carboxy-Lyase (Adding Itp; Phosphoenolpyruvate-Forming) (EC 4.1.1.32), encoded by tbz:BK011_03200.

Genes: lil:LA_3888, bcw:Q7M_741, aft:BBF96_06095, lic:LIC_10383, lie:LIF_B121, ndv:NDEV_0242, lil:LA_2008, pfe:PSF113_3716, sen:SACE_4756, lic:LIC_11803, lic:LIC_11159, lic:LIC_12475, lic:LIC_11410, lil:LA_2010, lil:LA_2009, lic:LIC_12764, rub:GBA63_11955, lil:LA_2570, lis:LIL_11918, lil:LA_1951, dsd:GD606_04755, lic:LIC_12091, lil:LA_1437, lil:LB_353, lil:LA_2924, lil:LA_0325, tpe:Tpen_1516, lic:LIC_11357, bxe:Bxe_C1266, lic:LIC_11586, lil:LA_3354, ipo:Ilyop_0062, lil:LA_0251, lil:LA_1532, lic:LIC_13404, lil:LA_2226, lic:LIC_12094, lil:LA_1704, lis:LIL_11890, salx:SALLE_v1c03860, sld:T261_0279, lic:LIC_12761, lil:LB_111, tbz:BK011_03200